AGORA 1.03 Lactobacillus rhamnosus LMS2-1: Pentose and glucuronate interconversions
Organism: Lactobacillus rhamnosus LMS2-1
10 reactions and 13 genes.

1. arabinose-5-phosphate isomerase, EC 5.3.1.13
   D-ribulose 5-phosphate(2-) <-> D-Arabinose 5-phosphate  (cytosol)
   Genes: 525361.3.peg.2014

2. L-arabinitol:NADP oxidoreductase
   L-arabinitol + NADP+ <-> L-arabinose + H+ + NADPH  (cytosol)
   Genes: 525361.3.peg.1311 or 525361.3.peg.1855 or 525361.3.peg.2078

3. glucuronate isomerase (D-glucuronate), EC 5.3.1.12
   D-glucuronate <-> D-Fructuronate  (cytosol)
   Genes: 525361.3.peg.1619

4. Mannonate oxidoreductase, EC 1.1.1.57
   D-Mannonate + NAD+ <-> D-Fructuronate + H+ + NADH  (cytosol)
   Genes: 525361.3.peg.1617

5. glucuronate isomerase (D-galacturonate), EC 5.3.1.12
   D-Galacturonate <-> D-Tagaturonate  (cytosol)
   Genes: 525361.3.peg.1619

6. D-mannonate hydrolyase, EC 4.2.1.8
   D-Mannonate -> 2-Dehydro-3-deoxy-D-gluconate + H2O  (cytosol)
   Genes: 525361.3.peg.1618

7. 2-dehydro-3-deoxygluconokinase, EC 2.7.1.178, 2.7.1.45
   2-Dehydro-3-deoxy-D-gluconate + ATP -> 2-Dehydro-3-deoxy-D-gluconate 6-phosphate + ADP + H+  (cytosol)
   Genes: 525361.3.peg.1158 or 525361.3.peg.1613 or 525361.3.peg.1620

8. L-ribulose-5-phosphate 3-epimerase
   L-Ribulose 5-phosphate <-> L-Xylulose 5-phosphate  (cytosol)
   Genes: 525361.3.peg.605

9. L-ribulose-phosphate 4-epimerase, EC 5.1.3.4
   L-Ribulose 5-phosphate <-> D-xylulose 5-phosphate(2-)  (cytosol)
   Genes: 525361.3.peg.1123

10. Rhamnulokinase
   ATP + L-xylulose <-> ADP + H+ + L-Xylulose 1-phosphate  (cytosol)
   Genes: 525361.3.peg.1180